# Biosynthesis of various plant secondary metabolites - Burkholderia mallei 6
KEGG pathway bmae00999
Organism: Burkholderia mallei 6 (Prokaryotes > Bacteria > Betaproteobacteria > Burkholderia)
Projected from a reference pathway through KEGG orthologs, so not all of it need apply to this organism.
Class: Metabolism > Biosynthesis of other secondary metabolites

## Reactions
- L-Methionine => S-Adenosyl-L-methionine. Orthophosphate + Diphosphate + S-Adenosyl-L-methionine <=> ATP + L-Methionine + H2O (R00177, EC 2.5.1.6). Catalysed by S-adenosylmethionine synthetase: metK (DM78_2735).
- cis-beta-D-Glucosyl-2-hydroxycinnamate => cis-2-Hydroxycinnamate. cis-beta-D-Glucosyl-2-hydroxycinnamate + H2O <=> cis-2-Hydroxycinnamate + D-Glucose (R04998, EC 3.2.1.21). Catalysed by beta-glucosidase: DM78_4180, DM78_4181.
- 3-Dehydroshikimate => 3,5-Dehydroshikimate. 3-Dehydroshikimate + NADP+ <=> 3,5-Dehydroshikimate + NADPH + H+ (R12885, EC 1.1.1.25). Catalysed by shikimate dehydrogenase: aroE (DM78_666).
